BiGGr 562_29033: Cysteine Metabolism
Organism: Escherichia coli (genome 562.29033)
12 reactions and 20 genes.
The model file names no subsystems; reactions are grouped by the subsystem or pathway that their identifiers have in BiGG, VMH, KEGG or MetaCyc, so a group may be only a fragment of its pathway.

1. Sulfate adenyltransferase, EC 2.7.7.4
   ATP(4-) + GTP(4-) + water + sulfate → 5'-adenylyl sulfate(2-) + GDP(3-) + hydrogenphosphate + diphosphate(3-)  (cytosol)
   Genes: IHPHHPKO_03641 and IHPHHPKO_03640

2. adenylyl-sulfate kinase, EC 2.7.1.25
   5'-adenylyl sulfate(2-) + ATP(4-) → ADP(3-) + hydron + 3'-phosphonato-5'-adenylyl sulfate(4-)  (cytosol)
   Genes: IHPHHPKO_03639
   Rhea 24152

3. sulfite reductase (NADPH2), EC 1.8.1.2
   5 hydron + 3 NADPH(4-) + sulfite → 3 water + hydrogen sulfide + 3 NADP(3-)  (cytosol)
   Genes: IHPHHPKO_03656 and IHPHHPKO_03655

4. cysteine synthase, EC 2.5.1.47, 2.5.1.65
   O-acetyl-L-serine + hydrogen sulfide → acetate + L-cysteine zwitterion + hydron  (cytosol)
   Genes: IHPHHPKO_03291 or IHPHHPKO_03285
   Rhea 14829

5. Cysteine Desulfhydrase, EC 4.4.1.1, 4.4.1.28, 4.4.1.8
   L-cysteine zwitterion + water → hydrogen sulfide + ammonium + pyruvate  (cytosol)
   Genes: IHPHHPKO_03913 or IHPHHPKO_04624
   Rhea 24931

6. cysteine transaminase irreversible, EC 2.6.1.1, 2.6.1.3
   2-oxoglutarate(2-) + L-cysteine zwitterion → L-glutamate(1-) + 3-mercaptopyruvate  (cytosol)
   Genes: IHPHHPKO_01765
   Rhea 17441

7. 3-mercaptopyruvate sulfurtransferase, EC 2.8.1.2
   hydrogen cyanide + 3-mercaptopyruvate → hydron + pyruvate + thiocyanate  (cytosol)
   Genes: IHPHHPKO_03391

8. L-cysteine sulfinic acid desulfurase, EC 4.1.1.12, 4.4.1.1
   3-sulfinato-L-alaninate(2-) + 2 hydron → L-alanine + sulfur dioxide  (cytosol)
   Genes: IHPHHPKO_03709 or IHPHHPKO_02502

9. serine O-acetyltransferase, EC 2.3.1.30
   acetyl-CoA(4-) + L-serine ⇌ O-acetyl-L-serine + coenzyme A(4-)  (cytosol)
   Genes: IHPHHPKO_04522
   Rhea 24560

10. 3',5'-bisphosphate nucleotidase, EC 3.1.3.7, 3.1.3.97
   water + adenosine 3',5'-bismonophosphate(4-) → adenosine 5'-monophosphate(2-) + hydrogenphosphate  (cytosol)
   Genes: IHPHHPKO_00583
   Rhea 10040

11. alanyl aminopeptidase (cys-gly), EC 3.4.11.1, 3.4.11.2, 3.4.11.23
   L-cysteinylglycine zwitterion + water → L-cysteine zwitterion + glycine  (cytosol)
   Genes: IHPHHPKO_01769 or IHPHHPKO_00625 or IHPHHPKO_03393 or IHPHHPKO_01021
   Rhea 28783

12. D-cysteine desulfhydrase, EC 4.4.1.15
   D-cysteine zwitterion + water → hydrogen sulfide + ammonium + pyruvate  (cytosol)
   Genes: IHPHHPKO_02747
   Rhea 11268

Genes: IHPHHPKO_03913, IHPHHPKO_04624, IHPHHPKO_03641, IHPHHPKO_03640, IHPHHPKO_04522, IHPHHPKO_03291, IHPHHPKO_03285, IHPHHPKO_00583, IHPHHPKO_03656, IHPHHPKO_03655, IHPHHPKO_03639, IHPHHPKO_03391, IHPHHPKO_01769, IHPHHPKO_00625, IHPHHPKO_03393, IHPHHPKO_01021, IHPHHPKO_03709, IHPHHPKO_02502, IHPHHPKO_02747, IHPHHPKO_01765